AGORA2 Cutibacterium acnes HL005PA1: Histidine metabolism
Organism: Cutibacterium acnes HL005PA1
19 reactions and 23 genes.

1. ATP phosphoribosyltransferase (ATPPRT), EC 2.4.2.17
   ATP + 5-Phospho-alpha-D-ribose 1-diphosphate -> Diphosphate + 1-(5-Phosphoribosyl)-ATP  (cytosol)
   Genes: 765096.3.1301_1.peg

2. phosphoribosyl-ATP pyrophosphatase (PRATPP), EC 3.6.1.31
   H2O + 1-(5-Phosphoribosyl)-ATP -> H+ + Diphosphate + 1-(5-Phosphoribosyl)-AMP  (cytosol)
   Genes: 765096.3.1302_4.peg

3. phosphoribosyl-AMP cyclohydrolase (PRAMPC), EC 3.5.4.19
   H2O + 1-(5-Phosphoribosyl)-AMP -> 1-(5-Phosphoribosyl)-5-[(5-phosphoribosylamino)methylideneamino]imidazole-4-carboxamide  (cytosol)
   Genes: 765096.3.1887_5.peg

4. 1-(5-phosphoribosyl)-5-[(5-phosphoribosylamino)methylideneamino)imidazole-4-carboxamide isomerase (PRMICI), EC 5.3.1.16
   1-(5-Phosphoribosyl)-5-[(5-phosphoribosylamino)methylideneamino]imidazole-4-carboxamide <-> 5-[(5-phospho-1-deoxyribulos-1-ylamino)methylideneamino]-1-(5-phosphoribosyl)imidazole-4-carboxamide  (cytosol)
   Genes: 765096.3.1856_6.peg

5. Imidazole-glycerol-3-phosphate synthase (IG3PS), EC 2.4.2.-
   L-glutamine + 5-[(5-phospho-1-deoxyribulos-1-ylamino)methylideneamino]-1-(5-phosphoribosyl)imidazole-4-carboxamide -> 5-Amino-1-(5-Phospho-D-ribosyl)imidazole-4-carboxamide + D-erythro-1-(Imidazol-4-yl)glycerol 3-phosphate + L-glutamate + H+  (cytosol)
   Genes: 765096.3.1857_7.peg

6. imidazoleglycerol-phosphate dehydratase (IGPDH), EC 4.2.1.19
   D-erythro-1-(Imidazol-4-yl)glycerol 3-phosphate -> H2O + 3-(Imidazol-4-yl)-2-oxopropyl phosphate  (cytosol)
   Genes: 765096.3.1858_8.peg

7. Histidinol-phosphate aminotransferase (EC 2.6.1.9) (HSTPTr)
   2-Oxoglutarate + L-Histidinol phosphate <-> L-glutamate + 3-(Imidazol-4-yl)-2-oxopropyl phosphate  (cytosol)
   Genes: 765096.3.1859_9.peg

8. histidinol-phosphatase (HISTP), EC 3.1.3.15
   H2O + L-Histidinol phosphate -> L-Histidinol + phosphate  (cytosol)
   Genes: 765096.3.1738_12.peg

9. histidinol dehydrogenase (HISTD), EC 1.1.1.23
   H2O + L-Histidinol + 2 NAD+ -> 3 H+ + L-histidine + 2 NADH  (cytosol)
   Genes: 765096.3.1860_15.peg

10. Histidase (HISD), EC 4.3.1.3
   L-histidine -> Ammonium + Urocanate  (cytosol)
   Genes: HMPREF9594_RS05690 or WP_002518175.1

11. Urocanase (URCN), EC 4.2.1.49
   H2O + Urocanate -> 4-Imidazolone-5-propanoate  (cytosol)
   Genes: HMPREF9594_RS05710 or WP_002519713.1

12. Imidazolonepropionase (IZPN), EC 3.5.2.7
   4-Imidazolone-5-propanoate + H2O -> N-Formimidoyl-L-glutamate + H+  (cytosol)
   Genes: HMPREF9594_RS05695 or WP_002519716.1

13. formimidoylglutamase (FGLU), EC 3.5.3.8
   N-Formimidoyl-L-glutamate + H2O + H+ -> Formamide + L-glutamate  (cytosol)
   Genes: HMPREF9594_RS04205

14. N-Formimino-L-glutamate iminohydrolase (NFLGLNH), EC 3.5.3.8
   N-Formimidoyl-L-glutamate + H2O + H+ <-> N-Formyl-L-glutamate + Ammonium  (cytosol)
   Genes: HMPREF9594_RS05700

15. Nforglu[c] amidohydrolase irreversible (NFORGLUAHi)
   H2O + N-Formyl-L-glutamate -> Formate + L-glutamate  (cytosol)
   Genes: HMPREF9594_RS05705

16. N-Formyl-L-aspartate amidohydrolase (NFASPAH)
   H2O + N-Formyl-L-aspartate <-> L-aspartate + Formate  (cytosol)
   Genes: WP_002515543.1 or HMPREF9594_RS02060

17. L-histidinol:NAD+ oxidoreductase (HISTDOX)
   L-Histidinol + NAD+ <-> H+ + L-Histidinal + NADH  (cytosol)
   Genes: (HMPREF9594_RS02835 or WP_002520526.1) or (HMPREF9594_RS02835 or WP_002520526.1)

18. L-histidinal:NAD+ oxidoreductase (HISTLOX)
   H2O + L-Histidinal + NAD+ -> 2 H+ + L-histidine + NADH  (cytosol)
   Genes: (HMPREF9594_RS02835 or WP_002520526.1) or (HMPREF9594_RS02835 or WP_002520526.1)

19. Imidazole Acetaldeyde Dehydrogenase (IMACTD), EC 1.2.1.3
   H2O + imidazole-4-acetaldehyde + NAD+ -> 2 H+ + imidazol-4-ylacetate + NADH  (cytosol)
   Genes: WP_002516030.1